# De Novo Triacylglycerol Biosynthesis TG(22:0/22:0/20:3(8Z,11Z,14Z)) (SMP0142183, PW143851)

Organism: Mus musculus
Category: Metabolite Pathway / Metabolic
Propagated by homology from PW037185

## Description
A triglyceride (TG, triacylglycerol, TAG, or triacylglyceride) is an ester derived from glycerol and three fatty acids. Triglycerides are the main constituents of body fat in humans and other animals, as well as vegetable fat. They are also present in the blood to enable the bidirectional transference of adipose fat and blood glucose from the liver, and are a major component of human skin oils. (Wikipedia) De novo biosynthesis of triglycerides is also known as the phosphatidic acid pathway, and it is mainly associated with the liver and adipose tissue. All membrane-localized enzymes are coloured dark green in the image. First, dihydroxyacetone phosphate (or glycerone phosphate) from glycolysis is used by the cytosolic enzyme glycerol-3-phosphate dehydrogenase [NAD(+)] to synthesize sn-glycerol 3-phosphate. Second, the mitochondrial outer membrane enzyme glycerol-3-phosphate acyltransferase esterifies an acyl-group to the sn-1 position of sn-glycerol 3-phosphate to form 1-acyl-sn-glycerol 3-phosphate (lysophosphatidic acid or LPA). The next three steps are localized to the endoplasmic reticulum membrane. The enzyme 1-acyl-sn-glycerol-3-phosphate acyltransferase converts LPA into phosphatidic acid (1,2-diacyl-sn-glycerol 3-phosphate) by esterifying an acyl-group to the sn-2 position of the glycerol backbone. Next, magnesium-dependent phosphatidate phosphatase catalyzes the conversion of phosphatidic acid into diacylglycerol. Last, the enzyme diacylglycerol O-acyltransferase synthesizes triacylglycerol from diacylglycerol and a fatty acyl-CoA.

## Proteins
Glycerol-3-phosphate dehydrogenase [NAD(+)], cytoplasmic (Gpd1, P13707); Glycerol-3-phosphate dehydrogenase [NAD(+)], cytoplasmic (Gpd1, Q5DTS5); Glycerol-3-phosphate acyltransferase; 1-acyl-sn-glycerol-3-phosphate acyltransferase

## Genes in the diagram
Gpam, Agpat1, Lpin1, Dgat1

## Metabolites
Coenzyme A; DG(22:0/22:0/0:0); Dihomo-γ-Linolenoyl-CoA; Dihydroxyacetone phosphate; Docosanoyl-CoA; Glycerol 3-phosphate; Hydrogen Ion; LysoPA(22:0/0:0); NAD; NADH; PA(22:0/22:0); Phosphate; TG(22:0/22:0/20:3(8Z,11Z,14Z)); Water

## Reactions among these elements
1. Dihydroxyacetone phosphate + NADH => Glycerol 3-phosphate + NAD; enzyme: Glycerol-3-phosphate dehydrogenase [NAD(+)], cytoplasmic (Gpd1)
2. Docosanoyl-CoA + Glycerol 3-phosphate => Coenzyme A + LysoPA(22:0/0:0); enzyme: Glycerol-3-phosphate acyltransferase (Gpam)
3. LysoPA(22:0/0:0) + Docosanoyl-CoA => Coenzyme A + PA(22:0/22:0); enzyme: 1-Acyl-sn-glycerol-3-phosphate acyltransferase (Agpat2)
4. PA(22:0/22:0) + Water => DG(22:0/22:0/0:0) + Phosphate; enzyme: Phosphatidate phosphatase (Lpin1)
5. DG(22:0/22:0/0:0) + Dihomo-γ-Linolenoyl-CoA => TG(22:0/22:0/20:3(8Z,11Z,14Z)) + Coenzyme A; enzyme: Diacylglycerol O-acyltransferase

## References
PMID 3027100, PMID 3755721, PMID 3015943, PMID 1721057, PMID 16682971, PMID 16141072, PMID 9299423, PMID 14656967, PMID 15367102, PMID 11792863, PMID 11138012, PMID 9789033